One subsystem of Path2Models BMID000000141023, a genome-scale metabolic model of Vibrio vulnificus (strain MO6-24/O): 2 reactions and 2 genes.
The model assigns no subsystems; reactions are grouped by the KEGG pathway of their KEGG reaction, so a group may be only a fragment of its pathway. Arrows are two-way because the pipeline did not curate directions.

1. R04872, EC 1.21.3.1
   isopenicillin N(1-) + 2 H2O <=> N-[(5S)-5-ammonio-5-carboxylatopentanoyl]-L-cysteinyl-D-valinate + dioxygen  (intracellular)
   Genes: VVMO6_03752 or MetaCyc_GJJH_3886_MONOMER
   KEGG R04872

2. L-2-aminohexanedioate:L-cysteine:L-valine ligase (AMP-forming, valine-inverting), EC 6.3.2.26
   3 H(+) + 3 diphosphate(3-) + 3 AMP + N-[(5S)-5-ammonio-5-carboxylatopentanoyl]-L-cysteinyl-D-valinate <=> L-valine zwitterion + H2O + L-2-aminoadipate + 3 ATP + L-cysteine zwitterion  (intracellular)
   KEGG R04870

Genes: VVMO6_03752, MetaCyc_GJJH_3886_MONOMER

Subsystem: Penicillin and cephalosporin biosynthesis